Lcrispatus_draftGEM_v4 (V-Varga/Vaginomics__GEMs_MCMM): Limonene degradation
Organism: an organism or community that the file does not name
6 reactions and 1 gene.

- H2O + 4R 7R 4 Isopropenyl 7 methyl 2 oxo oxepanone ⇌ 3R 6 Hydroxy 3 isopropenyl heptanoate in the system. monoterpene epsilon lactone hydrolase (EC 3.1.1.83), encoded by LCRIS_01604. Rhea 32514; KEGG R06390. Included by getKEGGModelForOrganism (without HMMs)
- H2O + 3S 6R 6 Isopropenyl 3 methyl 2 oxo oxepanone → 5R 6 Hydroxy 5 isopropenyl 2 methylhexanoate in the system. isopropenylmethyloxepan 2 one lactonohydrolase (EC 3.1.1.83), encoded by LCRIS_01604. KEGG R06391. Included by getKEGGModelForOrganism (without HMMs)
- H2O + 4S 7R 4 Isopropenyl 7 methyl 2 oxo oxepanone → 3S 6 Hydroxy 3 isopropenyl heptanoate in the system. 4 isopropenyl 7 methyloxepan 2 one lactonohydrolase (EC 3.1.1.83), encoded by LCRIS_01604. Rhea 32518; KEGG R06392. Included by getKEGGModelForOrganism (without HMMs)
- H2O + 3S 6S 6 Isopropenyl 3 methyl 2 oxo oxepanone → 5S 6 Hydroxy 5 isopropenyl 2 methylhexanoate in the system. monoterpene epsilon lactone hydrolase (EC 3.1.1.83), encoded by LCRIS_01604. KEGG R06393. Included by getKEGGModelForOrganism (without HMMs)
- 4S 7 Hydroxy 4 isopropenyl 7 methyl 2 oxo oxepanone → 3S 3 Isopropenyl 6 oxoheptanoate in the system. R09391 (EC 1.14.13.105), no gene assigned. Rhea 54879; KEGG R09391. Included by getKEGGModelForOrganism (without HMMs). Spontaneous reaction
- 4R 7 Hydroxy 4 isopropenyl 7 methyl 2 oxo oxepanone ⇌ 3R 3 Isopropenyl 6 oxoheptanoate in the system. R09392 (EC 1.14.13.105), no gene assigned. Rhea 54883; KEGG R09392. Included by getKEGGModelForOrganism (without HMMs). Spontaneous reaction